P3_B4 (Mvgnu/glyclact): Amino acids and related molecules
Organism: an organism or community that the file does not name
27 reactions and 26 genes.
The model file names no subsystems; reactions are grouped by the subsystem or pathway that their identifiers have in BiGG, VMH, KEGG or MetaCyc, so a group may be only a fragment of its pathway.

1. Acetylornithine deacetylase, EC 3.5.1.14, 3.5.1.16
   N2-Acetyl-L-ornithine + H2O -> Acetate + L Ornithine  (cytosol)
   Genes: IMMFLOJA_03070 or IMMFLOJA_03818

2. N6 acetyl LL 2 6 diaminoheptanedioate amidohydrolase
   N6 Acetyl LL 2 6 diaminopimelate + H2O <-> LL-2,6-Diaminoheptanedioate + Acetate  (cytosol)
   Genes: IMMFLOJA_02583

3. Ornithine carbamoyltransferase, EC 2.1.3.3
   Carbamoyl phosphate + L Ornithine <-> L-Citrulline + H+ + Phosphate  (cytosol)
   Genes: IMMFLOJA_01461 or IMMFLOJA_03890

4. Ornithine transacetylase, EC 2.3.1.35
   N2-Acetyl-L-ornithine + L-Glutamate <-> N-Acetyl-L-glutamate + L Ornithine  (cytosol)
   Genes: IMMFLOJA_01464

5. Ornithine transaminase, EC 2.6.1.13
   2-Oxoglutarate + L Ornithine -> L-Glutamate 5-semialdehyde + L-Glutamate  (cytosol)
   Genes: IMMFLOJA_03545

6. Acetyl L L diaminopimelate aminotransferase
   N Acetyl L 2 amino 6 oxopimelate + L-Glutamate -> N6 Acetyl LL 2 6 diaminopimelate + 2-Oxoglutarate  (cytosol)
   Genes: IMMFLOJA_02613

7. Histidinol phosphate transaminase, EC 2.6.1.9
   L-Glutamate + 3-(Imidazol-4-yl)-2-oxopropyl phosphate <-> 2-Oxoglutarate + L-Histidinol phosphate  (cytosol)
   Genes: IMMFLOJA_00309

8. Tetrahydrodipicolinate acetyltransferase, EC 2.3.1.-, 2.3.1.89
   Acetyl-CoA + H2O + 2,3,4,5-Tetrahydrodipicolinate <-> N Acetyl L 2 amino 6 oxopimelate + CoA  (cytosol)
   Genes: IMMFLOJA_02584

9. Arginase, EC 3.5.3.1
   L-Arginine + H2O -> L Ornithine + Urea  (cytosol)
   Genes: IMMFLOJA_05095

10. Dihydroxy acid dehydratase  2 3 dihydroxy 3 methylpentanoate
   (R)-2,3-Dihydroxy-3-methylpentanoate -> R 2 Oxo 3 methylpentanoate + H2O  (cytosol)
   Genes: IMMFLOJA_00643

11. Isoleucine dehydrogenase, EC 1.4.1.20, 1.4.1.9
   H2O + L-Isoleucine + NAD+ <-> R 2 Oxo 3 methylpentanoate + H+ + NADH + Ammonium  (cytosol)
   Genes: IMMFLOJA_01500

12. 2 3 diketo 5 methylthiopentyl 1 phosphate enolase, EC 3.1.3.77, 5.3.2.5
   2,3-diketo-5-methylthio-1-phosphopentane <-> 2 hydroxy 3 keto 5 methylthiopentenyl 1 phosphate + H+  (cytosol)
   Genes: IMMFLOJA_01365

13. 2 hydroxy 3 keto 5 methylthiopentenyl 1 phosphate phophatase
   2 hydroxy 3 keto 5 methylthiopentenyl 1 phosphate + H2O -> 1 2 dihydroxy 3 keto 5 methylthiopentene + H+ + Phosphate  (cytosol)
   Genes: IMMFLOJA_01366

14. 3 hydroxyisobutyryl CoA hydrolase, EC 3.1.2.4
   H2O + S 3 Hydroxyisobutyryl CoA C25H38N7O18P3S -> 3-Hydroxy-2-methylpropanoate + CoA + 2 H+  (cytosol)

15. 3 hydroxyisobutyrate dehydrogenase
   3-Hydroxy-2-methylpropanoate + NAD+ -> 2-Methyl-3-oxopropanoate + H+ + NADH  (cytosol)

16. Imidazole glycerol 3 phosphate synthase, EC 2.4.2.-, 4.1.3.-
   L-Glutamine + 5-[(5-phospho-1-deoxyribulos-1-ylamino)methylideneamino]-1-(5-phosphoribosyl)imidazole-4-carboxamide -> 5-Amino-1-(5-Phospho-D-ribosyl)imidazole-4-carboxamide + D-erythro-1-(Imidazol-4-yl)glycerol 3-phosphate + L-Glutamate + H+  (cytosol)
   Genes: IMMFLOJA_00194 or IMMFLOJA_00196

17. Imidazolonepropionase, EC 3.5.2.7
   4-Imidazolone-5-propanoate + H2O -> N-Formimidoyl-L-glutamate  (cytosol)
   Genes: IMMFLOJA_01297

18. Formimidoylglutamase, EC 3.5.3.8
   N-Formimidoyl-L-glutamate + H2O -> Formamide + L-Glutamate  (cytosol)
   Genes: IMMFLOJA_01296

19. L methionine R oxide reductase  trdrd
   L methionine R oxide + Reduced thioredoxin -> H2O + L-Methionine + Oxidized thioredoxin  (cytosol)

20. L methionine S oxide reductase  H2O2
   Hydrogen peroxide + L-Methionine -> H2O + L Methionine S oxide  (cytosol)
   Genes: IMMFLOJA_00635

21. L methionine S oxide reductase  trdrd, EC 1.8.4.13, 1.8.4.14
   L Methionine S oxide + Reduced thioredoxin -> H2O + L-Methionine + Oxidized thioredoxin  (cytosol)
   Genes: IMMFLOJA_00635 or IMMFLOJA_03244

22. Methylmalonate semialdehyde dehydrogenase  acylating
   CoA + S Methylmalonate semialdehyde + NAD+ -> CO2 + NADH + Propanoyl-CoA  (cytosol)
   Genes: IMMFLOJA_02285

23. Phosphoribosyl AMP cyclohydrolase, EC 3.5.4.19
   H2O + 1-(5-Phosphoribosyl)-AMP -> 1-(5-Phosphoribosyl)-5-[(5-phosphoribosylamino)methylideneamino]imidazole-4-carboxamide  (cytosol)
   Genes: IMMFLOJA_00197

24. Sulfinoalanine decarboxylase, EC 4.1.1.15, 4.1.1.29
   L-Cysteate + H+ -> CO2 + Taurine  (cytosol)

25. O succinylhomoserine lyase  methanethiol, EC 4.2.99.9
   Methanethiol + O-Succinyl-L-homoserine -> H+ + L-Methionine + Succinate  (cytosol)
   Genes: IMMFLOJA_01588

26. Tryptophanase  L cysteine, EC 4.4.1.1, 4.4.1.28, 4.4.1.8
   L-Cysteine + H2O -> Hydrogen sulfide + Ammonium + Pyruvate  (cytosol)
   Genes: IMMFLOJA_01702

27. 2 keto 4 methylthiobutyrate transamination
   2-keto-4-methylthiobutyrate + L-Aspartate -> L-Methionine + Oxaloacetate  (cytosol)
   Genes: IMMFLOJA_01363

Genes: IMMFLOJA_03070, IMMFLOJA_03818, IMMFLOJA_02583, IMMFLOJA_02584, IMMFLOJA_02613, IMMFLOJA_05095, IMMFLOJA_00643, IMMFLOJA_01365, IMMFLOJA_01296, IMMFLOJA_01366, IMMFLOJA_00309, IMMFLOJA_00194, IMMFLOJA_00196, IMMFLOJA_01500, IMMFLOJA_01297, IMMFLOJA_00635, IMMFLOJA_03244, IMMFLOJA_02285, IMMFLOJA_01461, IMMFLOJA_03890, IMMFLOJA_01464, IMMFLOJA_03545, IMMFLOJA_00197, IMMFLOJA_01588, IMMFLOJA_01702, IMMFLOJA_01363